Phosphatidylserine synthase (CG4825, isoform A, Dmel\CG4825, UniProt Q9VPD3)

Organism: Drosophila melanogaster

Reactions catalysed:
Phosphatidylcholine + L-Serine => an L-1-Phosphatidylserine + Choline
PC(16:0/16:0) + L-Serine => Choline + PS(16:0/16:0)
PC(14:0/14:0) + L-Serine => Choline + PS(14:0/14:0)
PC(14:0/14:1(9Z)) + L-Serine => Choline + PS(14:0/14:1(9Z))
PC(14:0/15:0) + L-Serine => Choline + PS(14:0/15:0)
PC(14:0/16:0) + L-Serine => Choline + PS(14:0/16:0)
PC(14:0/18:0) + L-Serine => Choline + PS(14:0/18:0)
PC(14:0/18:1(9Z)) + L-Serine => Choline + PS(14:0/18:1(9Z))
PC(14:0/18:1(11Z)) + L-Serine => Choline + PS(14:0/18:1(11Z))
PC(14:0/18:2(9Z,12Z)) + L-Serine => Choline + PS(14:0/18:2(9Z,12Z))
PC(14:0/18:3(9Z,12Z,15Z)) + L-Serine => Choline + PS(14:0/18:3(9Z,12Z,15Z))
PC(14:0/20:1(11Z)) + L-Serine => Choline + PS(14:0/20:1(11Z))
PC(14:0/20:4(5Z,8Z,11Z,14Z)) + L-Serine => Choline + PS(14:0/20:4(5Z,8Z,11Z,14Z))
PC(14:0/22:0) + L-Serine => Choline + PS(14:0/22:0)
PC(14:1(9Z)/14:1(9Z)) + L-Serine => Choline + PS(14:1(9Z)/14:1(9Z))
PC(14:1(9Z)/15:0) + L-Serine => Choline + PS(14:1(9Z)/15:0)
PC(14:1(9Z)/16:0) + L-Serine => Choline + PS(14:1(9Z)/16:0)
PC(14:1(9Z)/18:0) + L-Serine => Choline + PS(14:1(9Z)/18:0)
PC(14:1(9Z)/18:1(9Z)) + L-Serine => Choline + PS(14:1(9Z)/18:1(9Z))
PC(14:1(9Z)/18:1(11Z)) + L-Serine => Choline + PS(14:1(9Z)/18:1(11Z))
PC(14:1(9Z)/18:2(9Z,12Z)) + L-Serine => Choline + PS(14:1(9Z)/18:2(9Z,12Z))
PC(14:1(9Z)/18:3(9Z,12Z,15Z)) + L-Serine => Choline + PS(14:1(9Z)/18:3(9Z,12Z,15Z))
PC(14:1(9Z)/20:1(11Z)) + L-Serine => Choline + PS(14:1(9Z)/20:1(11Z))
PC(14:1(9Z)/20:4(5Z,8Z,11Z,14Z)) + L-Serine => Choline + PS(14:1(9Z)/20:4(5Z,8Z,11Z,14Z))
PC(14:1(9Z)/22:0) + L-Serine => Choline + PS(14:1(9Z)/22:0)
PC(15:0/15:0) + L-Serine => Choline + PS(15:0/15:0)
PC(15:0/16:0) + L-Serine => Choline + PS(15:0/16:0)
PC(15:0/18:0) + L-Serine => Choline + PS(15:0/18:0)
PC(15:0/18:1(9Z)) + L-Serine => Choline + PS(15:0/18:1(9Z))
PC(15:0/18:1(11Z)) + L-Serine => Choline + PS(15:0/18:1(11Z))
PC(15:0/18:2(9Z,12Z)) + L-Serine => Choline + PS(15:0/18:2(9Z,12Z))
PC(15:0/18:3(9Z,12Z,15Z)) + L-Serine => Choline + PS(15:0/18:3(9Z,12Z,15Z))
PC(15:0/20:1(11Z)) + L-Serine => Choline + PS(15:0/20:1(11Z))
PC(15:0/20:4(5Z,8Z,11Z,14Z)) + L-Serine => Choline + PS(15:0/20:4(5Z,8Z,11Z,14Z))
PC(15:0/22:0) + L-Serine => Choline + PS(15:0/22:0)
PC(16:0/18:0) + L-Serine => Choline + PS(16:0/18:0)
PC(16:0/18:1(9Z)) + L-Serine => Choline + PS(16:0/18:1(9Z))
PC(16:0/18:1(11Z)) + L-Serine => Choline + PS(16:0/18:1(11Z))
PC(16:0/18:2(9Z,12Z)) + L-Serine => Choline + PS(16:0/18:2(9Z,12Z))
PC(16:0/18:3(9Z,12Z,15Z)) + L-Serine => Choline + PS(16:0/18:3(9Z,12Z,15Z))
PC(16:0/20:1(11Z)) + L-Serine => Choline + PS(16:0/20:1(11Z))
PC(16:0/20:4(5Z,8Z,11Z,14Z)) + L-Serine => Choline + PS(16:0/20:4(5Z,8Z,11Z,14Z))
PC(16:0/22:0) + L-Serine => Choline + PS(16:0/22:0)
PC(18:0/18:0) + L-Serine => Choline + PS(18:0/18:0)
PC(18:0/18:1(9Z)) + L-Serine => Choline + PS(18:0/18:1(9Z))
PC(18:0/18:1(11Z)) + L-Serine => Choline + PS(18:0/18:1(11Z))
PC(18:0/18:2(9Z,12Z)) + L-Serine => Choline + PS(18:0/18:2(9Z,12Z))
PC(18:0/18:3(9Z,12Z,15Z)) + L-Serine => Choline + PS(18:0/18:3(9Z,12Z,15Z))
PC(18:0/20:1(11Z)) + L-Serine => Choline + PS(18:0/20:1(11Z))
PC(18:0/20:4(5Z,8Z,11Z,14Z)) + L-Serine => Choline + PS(18:0/20:4(5Z,8Z,11Z,14Z))
PC(18:0/22:0) + L-Serine => Choline + PS(18:0/22:0)
PC(18:1(9Z)/18:1(9Z)) + L-Serine => Choline + PS(18:1(9Z)/18:1(9Z))
PC(18:1(9Z)/18:1(11Z)) + L-Serine => Choline + PS(18:1(9Z)/18:1(11Z))
PC(18:1(9Z)/18:2(9Z,12Z)) + L-Serine => Choline + PS(18:1(9Z)/18:2(9Z,12Z))
PC(18:1(9Z)/18:3(9Z,12Z,15Z)) + L-Serine => Choline + PS(18:1(9Z)/18:3(9Z,12Z,15Z))
PC(18:1(9Z)/20:1(11Z)) + L-Serine => Choline + PS(18:1(9Z)/20:1(11Z))
PC(18:1(9Z)/20:4(5Z,8Z,11Z,14Z)) + L-Serine => Choline + PS(18:1(9Z)/20:4(5Z,8Z,11Z,14Z))
PC(18:1(9Z)/22:0) + L-Serine => Choline + PS(18:1(9Z)/22:0)
PC(18:1(11Z)/18:1(11Z)) + L-Serine => Choline + PS(18:1(11Z)/18:1(11Z))
PC(18:1(11Z)/18:2(9Z,12Z)) + L-Serine => Choline + PS(18:1(11Z)/18:2(9Z,12Z))
PC(18:1(11Z)/18:3(9Z,12Z,15Z)) + L-Serine => Choline + PS(18:1(11Z)/18:3(9Z,12Z,15Z))
PC(18:1(11Z)/20:1(11Z)) + L-Serine => Choline + PS(18:1(11Z)/20:1(11Z))
PC(18:1(11Z)/20:4(5Z,8Z,11Z,14Z)) + L-Serine => Choline + PS(18:1(11Z)/20:4(5Z,8Z,11Z,14Z))
PC(18:1(11Z)/22:0) + L-Serine => Choline + PS(18:1(11Z)/22:0)
PC(18:2(9Z,12Z)/18:2(9Z,12Z)) + L-Serine => Choline + PS(18:2(9Z,12Z)/18:2(9Z,12Z))
PC(18:2(9Z,12Z)/18:3(9Z,12Z,15Z)) + L-Serine => Choline + PS(18:2(9Z,12Z)/18:3(9Z,12Z,15Z))
PC(18:2(9Z,12Z)/20:1(11Z)) + L-Serine => Choline + PS(18:2(9Z,12Z)/20:1(11Z))
PC(18:2(9Z,12Z)/20:4(5Z,8Z,11Z,14Z)) + L-Serine => Choline + PS(18:2(9Z,12Z)/20:4(5Z,8Z,11Z,14Z))
PC(18:2(9Z,12Z)/22:0) + L-Serine => Choline + PS(18:2(9Z,12Z)/22:0)
PC(18:3(9Z,12Z,15Z)/18:3(9Z,12Z,15Z)) + L-Serine => Choline + PS(18:3(9Z,12Z,15Z)/18:3(9Z,12Z,15Z))
PC(18:3(9Z,12Z,15Z)/20:1(11Z)) + L-Serine => Choline + PS(18:3(9Z,12Z,15Z)/20:1(11Z))
PC(18:3(9Z,12Z,15Z)/20:4(5Z,8Z,11Z,14Z)) + L-Serine => Choline + PS(18:3(9Z,12Z,15Z)/20:4(5Z,8Z,11Z,14Z))
PC(18:3(9Z,12Z,15Z)/22:0) + L-Serine => Choline + PS(18:3(9Z,12Z,15Z)/22:0)
PC(20:1(11Z)/20:1(11Z)) + L-Serine => Choline + PS(20:1(11Z)/20:1(11Z))
PC(20:1(11Z)/20:4(5Z,8Z,11Z,14Z)) + L-Serine => Choline + PS(20:1(11Z)/20:4(5Z,8Z,11Z,14Z))
PC(20:1(11Z)/22:0) + L-Serine => Choline + PS(20:1(11Z)/22:0)
PC(20:4(5Z,8Z,11Z,14Z)/20:4(5Z,8Z,11Z,14Z)) + L-Serine => Choline + PS(20:4(5Z,8Z,11Z,14Z)/20:4(5Z,8Z,11Z,14Z))
PC(20:4(5Z,8Z,11Z,14Z)/22:0) + L-Serine => Choline + PS(20:4(5Z,8Z,11Z,14Z)/22:0)
PC(22:0/22:0) + L-Serine => Choline + PS(22:0/22:0)